One subsystem of 2828363.26 (emmamglass/ProbioticsAndWomensHealth), a genome-scale metabolic model of Corynebacterium kroppenstedtii: 17 reactions and 10 genes.
The model file names no subsystems; reactions are grouped by the subsystem or pathway that their identifiers have in BiGG, VMH, KEGG or MetaCyc, so a group may be only a fragment of its pathway.
Gene identifiers with a prefix, such as ckp:ckrop_1237, appear to be sequence matches in KEGG and can belong to other species.

1. (R)-2,3-Dihydroxy-3-methylbutanoate:NADP+ oxidoreductase, EC 1.1.1.86
   NADP + 2,3-Dihydroxy-isovalerate <=> NADPH + H+ + 2-Oxo-3-hydroxyisovalerate  (cytosol)
   Genes: ckp:ckrop_1237

2. (S)-2-Acetolactate methylmutase, EC 1.1.1.86, 5.4.99.3
   (2S)-2-hydroxy-2-methyl-3-oxobutanoate <=> 2-Oxo-3-hydroxyisovalerate  (cytosol)
   Genes: ckp:ckrop_1237

3. (R)-2,3-Dihydroxy-3-methylpentanoate:NADP+ oxidoreductase, EC 1.1.1.86
   2,3-Dihydroxy-3-methylvalerate + NADP <=> NADPH + H+ + (R)-3-Hydroxy-3-methyl-2-oxopentanoate  (cytosol)
   Genes: ckp:ckrop_1237

4. (S)-2-Aceto-2-hydroxybutanoate:NADP+ oxidoreductase (isomerizing), EC 1.1.1.86, 5.4.99.3
   2-Aceto-2-hydroxybutanoate <=> (R)-3-Hydroxy-3-methyl-2-oxopentanoate  (cytosol)
   Genes: ckp:ckrop_1237

5. Isopropylmalate Isomerase, EC 4.2.1.33
   3-Isopropylmalate <=> 2-Isopropylmaleate + H2O  (cytosol)
   Genes: ckp:ckrop_1210 or ckp:ckrop_1211

6. Isopropylmalate Isomerase, EC 4.2.1.33
   2-Isopropylmalate <=> H2O + 2-Isopropylmaleate  (cytosol)
   Genes: ckp:ckrop_1210 or ckp:ckrop_1211

7. (R)-2-Methylmalate Hydro-Lyase, EC 4.2.1.35
   D-Citramalate <=> H2O + Citraconate  (cytosol)
   Genes: ckp:ckrop_1210 or ckp:ckrop_1211

8. 2-methylmaleate hydratase
   Citraconate + H2O <=> D-erythro-3-Methylmalate  (cytosol)
   Genes: ckp:ckrop_1210 or ckp:ckrop_1211

9. (2R,3S)-3-methylmalate:NAD+ oxidoreductase, EC 1.1.1.85
   NAD + D-erythro-3-Methylmalate => 2-Oxobutyrate + NADH + CO2  (cytosol)
   Genes: ckp:ckrop_1234

10. Acetolactate Synthase, EC 2.2.1.6
   Pyruvate + H+ + 2-Oxobutyrate <=> CO2 + 2-Aceto-2-hydroxybutanoate  (cytosol)
   Genes: ckp:ckrop_1239 or ckp:ckrop_0594 or ckp:ckrop_1238

11. (2R,3S)-3-isopropylmalate:NAD+ oxidoreductase, EC 1.1.1.85
   NAD + 3-Isopropylmalate <=> 2-isopropyl-3-oxosuccinate + NADH + H+  (cytosol)
   Genes: ckp:ckrop_1234

12. (S)-2-acetolactate pyruvate-lyase (carboxylating), EC 2.2.1.6, 4.1.3.18
   2 Pyruvate + H+ => CO2 + (2S)-2-hydroxy-2-methyl-3-oxobutanoate  (cytosol)
   Genes: ckp:ckrop_1239 or ckp:ckrop_0594 or ckp:ckrop_1238

13. (R)-2,3-Dihydroxy-3-methylbutanoate:NADP+ oxidoreductase (isomerizing), EC 1.1.1.86
   (2S)-2-hydroxy-2-methyl-3-oxobutanoate + NADPH + H+ <=> (2R)-2,3-dihydroxy-3-methylbutanoate + NADP  (cytosol)
   Genes: ckp:ckrop_1237

14. (R)-2,3-Dihydroxy-3-methylbutanoate hydro-lyase, EC 4.2.1.9
   (2R)-2,3-dihydroxy-3-methylbutanoate => H2O + 3-Methyl-2-oxobutanoate  (cytosol)
   Genes: ckp:ckrop_1242

15. 2-Isopropylmalate Synthase, EC 2.3.3.13, 4.1.3.12
   H2O + Acetyl-CoA + 3-Methyl-2-oxobutanoate => CoA + H+ + 2-Isopropylmalate  (cytosol)
   Genes: ckp:ckrop_0180

16. Valine--Pyruvate Aminotransferase, EC 2.6.1.66
   Pyruvate + L-Valine <=> L-Alanine + 3-Methyl-2-oxobutanoate  (cytosol)
   Genes: ckp:ckrop_0271

17. Dihydroxy-Acid Dehydratase, EC 4.2.1.9
   2,3-Dihydroxy-3-methylvalerate => H2O + 3MOP  (cytosol)
   Genes: ckp:ckrop_1242

Subsystem: Valine, leucine and isoleucine biosynthesis